BLOOD GROUP SYNTHESIS in an organism or community that the file does not name
Subsystem of reduced_model_S33 (LewisLabUCSD/iCHO3K), a genome-scale metabolic model of an organism or community that the file does not name. It holds 14 reactions and 15 genes.

- udp-n-acetyl-d-glucosamine + galactosyl glucosyl ceramide => H+ + udp c9h11n2o12p2 + n-acetyl-beta-d-glucosaminyl-(1->3)-beta-d-galactosyl-(1->4)-beta-d-glucosylceramide in the Golgi apparatus. UDP-GlcNAc:betaGal beta-1,3-N-acetylglucosaminyltransferase 5, encoded by B3gnt5.
- udpgalactose + n-acetyl-beta-d-glucosaminyl-(1->3)-beta-d-galactosyl-(1->4)-beta-d-glucosylceramide => H+ + udp c9h11n2o12p2 + lc4cer in the Golgi apparatus. Beta galactosyltransferase, encoded by B3galt1 or B3galt2.
- lc4cer + cmp-n-acetylneuraminate => H+ + (gal)3 (glc)1 (glcnac)1 (cer)1 + cmp c9h12n3o8p in the Golgi apparatus. ST3 beta-galactoside alpha-2,3-sialyltransferase 3, encoded by St3gal3.
- gdp-l-fucose + (gal)3 (glc)1 (glcnac)1 (cer)1 => H+ + gdp c10h12n5o11p2 + iv3-a-neu5ac,iii4-a-fuc-lc4cer in the Golgi apparatus. fucosyltransferase 3 (galactoside 3(4)-L-fucosyltransferase, Lewis blood group included) 1, encoded by Fut.
- udpgalactose + n-acetyl-beta-d-glucosaminyl-(1->3)-beta-d-galactosyl-(1->4)-beta-d-glucosylceramide => H+ + udp c9h11n2o12p2 + lactoneotetraosylceramide in the Golgi apparatus. UDP-GlcNAc:betaGal beta-1,3-N-acetylglucosaminyltransferase 3, Golgi apparatus, encoded by B4galt1 or B4galt2 or B4galt3 or B4galt4 or B3gnt3.
- lactoneotetraosylceramide + udp-n-acetyl-d-glucosamine => H+ + udp c9h11n2o12p2 + nlc5cer in the Golgi apparatus. UDP-GlcNAc:betaGal beta-1,3-N-acetylglucosaminyltransferase 1, encoded by B3gnt2 or B3gnt4 or B3gnt3.
- udpgalactose + nlc5cer => H+ + udp c9h11n2o12p2 + nLc6Cer in the Golgi apparatus. UDP-GlcNAc:betaGal beta-1,3-N-acetylglucosaminyltransferase 3, Golgi apparatus, encoded by B4galt1 or B4galt3 or B4galt4 or B3gnt3.
- udp-n-acetyl-d-glucosamine + nLc6Cer => H+ + udp c9h11n2o12p2 + nlc7cer in the Golgi apparatus. UDP-GlcNAc:betaGal beta-1,3-N-acetylglucosaminyltransferase 1, encoded by B3gnt2.
- udpgalactose + nlc7cer => H+ + udp c9h11n2o12p2 + (Gal)4 (Glc)1 (GlcNAc)3 (Cer)1 in the Golgi apparatus. UDP-GlcNAc:betaGal beta-1,3-N-acetylglucosaminyltransferase 3, Golgi apparatus, encoded by B3galt1 or B3galt2 or B3galt5 or B3gnt3.
- (Gal)4 (Glc)1 (GlcNAc)3 (Cer)1 + gdp-l-fucose => H+ + gdp c10h12n5o11p2 + (gal)4 (glc)1 (glcnac)3 (lfuc)1 (cer)1 in the Golgi apparatus. Alpha-(1,3)-fucosyltransferase, encoded by Fut9.
- gdp-l-fucose + (gal)4 (glc)1 (glcnac)3 (lfuc)1 (cer)1 => H+ + gdp c10h12n5o11p2 + (gal)4 (glc)1 (glcnac)3 (lfuc)2 (cer)1 (13-14) in the Golgi apparatus. Alpha-(1,3)-fucosyltransferase, encoded by Fut9.
- gdp-l-fucose + (gal)4 (glc)1 (glcnac)3 (lfuc)2 (cer)1 (13-14) => H+ + gdp c10h12n5o11p2 + (gal)4 (glc)1 (glcnac)3 (lfuc)3 (cer)1 (13 - 14) in the Golgi apparatus. Alpha-(1,3)-fucosyltransferase, encoded by Fut9.
- lactoneotetraosylceramide + cmp-n-acetylneuraminate => H+ + alpha-n-acetylneuraminosyl-(2->3)-beta-d-galactosyl-(1->4)-n-acetyl-beta-d-glucosaminyl-(1->3)-beta-d-galactosyl-(1->4)-beta-d-glucosylceramide(1-) + cmp c9h12n3o8p in the Golgi apparatus. Type 2 lactosamine alpha-2,3-sialyltransferase (EC 2.4.99.10), encoded by St3gal6 or St3gal3.
- gdp-l-fucose + alpha-n-acetylneuraminosyl-(2->3)-beta-d-galactosyl-(1->4)-n-acetyl-beta-d-glucosaminyl-(1->3)-beta-d-galactosyl-(1->4)-beta-d-glucosylceramide(1-) => H+ + gdp c10h12n5o11p2 + iv3-a-neuac,iii3-a-fuc-nlc4cer in the Golgi apparatus. Alpha-(1,3)-fucosyltransferase, encoded by Fut9.

Genes: B3galt1, B3galt2, B3gnt2, B3gnt4, B3gnt3, B4galt1, B4galt2, B4galt3, B4galt4, B3galt5, B3gnt5, Fut, Fut9, St3gal3, St3gal6